Aminobenzoate degradation in Bradyrhizobium elkanii USDA 76
Subsystem of AGORA 1.03 Bradyrhizobium elkanii USDA 76, a genome-scale metabolic model of Bradyrhizobium elkanii USDA 76. It holds 3 reactions and 4 genes.

reaction | equation | compartment | EC | gene rule | PMID
4 hydroxybenzoate carboxy lyase phenol forming | 4-hydroxybenzoate + proton <-> carbon dioxide + Phenol | cytosol | - | g.32186.CDS.4710 | -
4-Nitrophenyl phosphate phosphohydrolase | 4-nitrophenyl phosphate(2-) + Water -> proton + hydrogenphosphate + 4-Hydroxynitrobenzene, p-Nitrophenol | cytosol | - | g.32186.CDS.3843 or g.32186.CDS.1456 | -
Acylamide aminohydrolase | Benzamide + Water -> benzoate + Ammonium | cytosol | - | g.32186.CDS.4791 | -